Nitrogen cycle - Bacillus sp. SD-4
KEGG pathway basd01310
Organism: Bacillus sp. SD-4 (Prokaryotes > Bacteria > Bacilli > Bacillus)
Derived from the reference map by orthology, which does not show that the pathway is active here.
Class: Pathway map

Assimilatory nitrate reduction, nitrate => ammonia (module M00531, partly present)
(1) Nitrate => Nitrite. Nitrite + Acceptor + H2O <=> Nitrate + Reduced acceptor (R00798, EC 1.7.99.-). Catalysed by nitrate reductase / nitrite oxidoreductase, alpha subunit: LCG60_11960; nitrate reductase / nitrite oxidoreductase, beta subunit: narH (LCG60_11955); nitrate reductase gamma subunit: narI (LCG60_11945).
(2) Nitrite => Ammonia. Ammonia + 2 H2O + 6 Oxidized ferredoxin <=> Nitrite + 6 Reduced ferredoxin + 6 H+ (R00790, EC 1.7.7.1). Catalysed by ferredoxin-nitrite reductase: LCG60_21950. Alternatively: Ammonia + 3 NAD+ + 2 H2O <=> Nitrite + 3 NADH + 3 H+ (R00787, EC 1.7.1.4). Catalysed by nitrite reductase [NAD(P)H] small subunit: nirD (LCG60_11880); nitrite reductase [NAD(P)H] large subunit: nirB (LCG60_11875). Alternatively: Ammonia + 3 NADP+ + 2 H2O <=> Nitrite + 3 NADPH + 3 H+ (R00789, EC 1.7.1.4). Catalysed by nitrite reductase [NAD(P)H] small subunit: nirD; nitrite reductase [NAD(P)H] large subunit: nirB.

Further reactions
  Nitrate => Nitrite. Nitrate + Hydroquinone <=> Nitrite + Quinone + H2O (R09497, EC 1.7.5.1). Catalysed by nitrate reductase / nitrite oxidoreductase, alpha subunit: LCG60_11960; nitrate reductase / nitrite oxidoreductase, beta subunit: narH; nitrate reductase gamma subunit: narI.
